A KEGG organism pathway
Organism: Pantoea ananatis AJ13355 (Prokaryotes > Bacteria > Enterobacteria > Pantoea)
Genes are placed on KEGG's reference pathway by orthology. The organism may not use every step.

[Reactions]
* D-Glucose 1-phosphate => dTDP-glucose. dTTP + D-Glucose 1-phosphate <=> Diphosphate + dTDP-glucose (R02328, EC 2.7.7.24). Catalysed by glucose-1-phosphate thymidylyltransferase: rmlA (PAJ_1578), rmlA2 (PAJ_3312).
* dTDP-glucose => dTDP-4-oxo-6-deoxy-D-glucose. dTDP-glucose <=> dTDP-4-oxo-6-deoxy-D-glucose + H2O (R06513, EC 4.2.1.46). Catalysed by dTDP-glucose 4,6-dehydratase: rffG (PAJ_3311).

Name of this pathway: Acarbose and validamycin biosynthesis - Pantoea ananatis AJ13355
KEGG pathway paj00525
Class: Metabolism > Biosynthesis of other secondary metabolites
